One subsystem of SRR9205927.asm1 (Gibbons-Lab/2021_microbiome_course_data), a genome-scale metabolic model of an organism or community that the file does not name: 30 reactions and 20 genes.
The model file names no subsystems; reactions are grouped by the subsystem or pathway that their identifiers have in BiGG, VMH, KEGG or MetaCyc, so a group may be only a fragment of its pathway.

1. 4-aminobutyrate transaminase, EC 2.6.1.19
   4-Aminobutanoate + 2-Oxoglutarate → L-Glutamate + Succinic semialdehyde  (cytosol)
   Genes: k141_19_79

2. Acetylornithine transaminase, EC 2.6.1.11
   N2-Acetyl-L-ornithine + 2-Oxoglutarate ⇌ N-Acetyl-L-glutamate 5-semialdehyde + L-Glutamate  (cytosol)
   Genes: k141_19_79

3. N-acetyl-g-glutamyl-phosphate reductase, EC 1.2.1.38
   N-Acetyl-L-glutamate 5-semialdehyde + NADP+ + Phosphate ⇌ N-Acetyl-L-glutamyl 5-phosphate + H+ + NADPH  (cytosol)
   Genes: k141_19_80

4. N-acetylornithine deacetylase
   N-Acetyl-L-glutamate 5-semialdehyde + H2O → Acetate + L-Glutamate 5-semialdehyde  (cytosol)
   Genes: k141_61_49

5. L-glutamate 5-semialdehyde dehydratase (spontaneous)
   L-Glutamate 5-semialdehyde → 1-Pyrroline-5-carboxylate + H2O + H+  (cytosol)
   Genes: none (spontaneous)

6. Pyrroline-5-carboxylate reductase, EC 1.5.1.2
   1-Pyrroline-5-carboxylate + 2 H+ + NADPH → NADP+ + L-Proline  (cytosol)
   Genes: k141_19_78 or k141_84_10

7. Pyrroline-5-carboxylate reductase(nadh), EC 1.5.1.2, 1.5.99.8
   1-Pyrroline-5-carboxylate + 2 H+ + NADH → NAD+ + L-Proline  (cytosol)
   Genes: k141_19_78 or k141_84_10

8. Ornithine transaminase, EC 2.6.1.13
   2-Oxoglutarate + Ornithine ⇌ L-Glutamate 5-semialdehyde + L-Glutamate  (cytosol)
   Genes: k141_19_79

9. Glutamate 5-kinase, EC 2.7.2.11
   ATP + L-Glutamate → ADP + L-Glutamate 5-phosphate  (cytosol)
   Genes: k141_103_33 or k141_103_34

10. Glutamate-5-semialdehyde dehydrogenase, EC 1.2.1.41
   L-Glutamate 5-phosphate + H+ + NADPH → L-Glutamate 5-semialdehyde + NADP+ + Phosphate  (cytosol)
   Genes: k141_103_34

11. Glutamate 5 semialdehyde dehydrogenase, EC 1.2.1.41
   L-Glutamate 5-phosphate + H+ + NADH → L-Glutamate 5-semialdehyde + NAD+ + Phosphate  (cytosol)
   Genes: k141_103_34

12. Acetylglutamate kinase, EC 2.7.2.8
   N-Acetyl-L-glutamate + ATP → N-Acetyl-L-glutamyl 5-phosphate + ADP  (cytosol)
   Genes: k141_118_23

13. Acetylornithine deacetylase, EC 3.5.1.14, 3.5.1.16
   N2-Acetyl-L-ornithine + H2O → Acetate + Ornithine  (cytosol)
   Genes: k141_61_49

14. Ornithine carbamoyltransferase, EC 2.1.3.3
   Carbamoyl phosphate + Ornithine ⇌ L-Citrulline + H+ + Phosphate  (cytosol)
   Genes: k141_103_35

15. Argininosuccinate synthase, EC 6.3.4.5
   L-Aspartate + ATP + L-Citrulline → AMP + N(omega)-(L-Arginino)succinate + H+ + Diphosphate  (cytosol)
   Genes: k141_103_19 or k141_19_81

16. Argininosuccinate lyase, EC 4.3.2.1
   N(omega)-(L-Arginino)succinate ⇌ L-Arginine + Fumarate  (cytosol)
   Genes: k141_103_19

17. Arginine decarboxylase, EC 4.1.1.19
   L-Arginine + H+ → Agmatine + CO2  (cytosol)
   Genes: k141_118_24

18. L Arginine pyruvate transaminase, EC 2.6.1.84
   L-Arginine + Pyruvate ⇌ 2-Oxoarginine + L-Alanine  (cytosol)
   Genes: k141_118_42

19. Aminopeptidase (pro-gly)
   H2O + L-Prolinylglycine → Glycine + L-Proline  (cytosol)
   Genes: k141_14_41 or k141_94_50

20. Arginine decarboxylase, EC 4.1.1.19
   L-Arginine + H+ → Agmatine + CO2  (periplasm)
   Genes: k141_118_24

21. Carbamoyl-phosphate synthase (glutamine-hydrolysing), EC 6.3.5.5
   2 ATP + L-Glutamine + H2O + Bicarbonate → 2 ADP + Carbamoyl phosphate + L-Glutamate + 2 H+ + Phosphate  (cytosol)
   Genes: k141_70_21 or k141_70_22 or (k141_55_87 and k141_70_21) or (k141_70_21 and k141_70_22)

22. L hydroxyproline reductase  NAD, EC 1.5.1.12, 1.5.1.2
   L 1 Pyrroline 3 hydroxy 5 carboxylate + 2 H+ + NADH → Trans 4 Hydroxy L proline + NAD+  (cytosol)
   Genes: k141_84_10

23. L hydroxyproline reductase  NADP, EC 1.5.1.12, 1.5.1.2
   L 1 Pyrroline 3 hydroxy 5 carboxylate + 2 H+ + NADPH ⇌ Trans 4 Hydroxy L proline + NADP+  (cytosol)
   Genes: k141_84_10

24. 5-methylthioribose kinase, EC 2.7.1.100
   5-Methylthio-D-ribose + ATP → 5-Methylthio-5-deoxy-D-ribose 1-phosphate + ADP + H+  (cytosol)

25. 5-methylthioribose-1-phosphate isomerase, EC 5.3.1.23
   5-Methylthio-5-deoxy-D-ribose 1-phosphate ⇌ 5-Methylthio-5-deoxy-D-ribulose 1-phosphate  (cytosol)

26. 5-Methylthio-5-deoxy-D-ribulose 1-phosphate dehydratase, EC 4.2.1.109
   5-Methylthio-5-deoxy-D-ribulose 1-phosphate → 2,3-diketo-5-methylthio-1-phosphopentane + H2O  (cytosol)

27. PY5CCR
   L 1 Pyrroline 3 hydroxy 5 carboxylate + NADH + 2 H+ → Trans 4 Hydroxy L proline + NAD+  (cytosol)
   Genes: k141_84_10

28. PY5CCR2
   L 1 Pyrroline 3 hydroxy 5 carboxylate + NADPH + 2 H+ → Trans 4 Hydroxy L proline + NADP+  (cytosol)
   Genes: k141_84_10

29. PY5CDHE
   L 1 Pyrroline 3 hydroxy 5 carboxylate + 2 H2O + NADP+ → L erythro 4 Hydroxyglutamate + H+ + NADPH  (cytosol)

30. L erythro 4 Hydroxyglutamate2 oxoglutarate aminotransferase, EC 2.6.1.23
   2-Oxoglutarate + L erythro 4 Hydroxyglutamate → 4 Hydroxy 2 oxoglutarate + L-Glutamate  (cytosol)
   Genes: k141_20_33 or k141_49_11

Genes: k141_19_79, k141_118_23, k141_61_49, k141_19_80, k141_14_41, k141_94_50, k141_118_24, k141_103_19, k141_19_81, k141_118_42, k141_70_21, k141_70_22, k141_55_87, k141_20_33, k141_49_11, k141_103_34, k141_103_33, k141_84_10, k141_103_35, k141_19_78

Subsystem: Arginine and proline metabolism